Nitrogen metabolism - Aquimarina sp. AD10
KEGG pathway aqd00910
Organism: Aquimarina sp. AD10 (Prokaryotes > Bacteria > Bacteroidota > Aquimarina)
Derived from the reference map by orthology, which does not show that the pathway is active here.
Only part of this genome's gene assignments is listed here.
Class: Metabolism > Energy metabolism

Dissimilatory nitrate reduction, nitrate => ammonia (module M00530, complete in this genome):
1) Nitrate => Nitrite. Reaction R00798 or R09497 or R03071.
2) Nitrite => Ammonia. Ammonia + 3 NAD+ + 2 H2O <=> Nitrite + 3 NADH + 3 H+ (R00787, EC 1.7.1.15). Catalysed by nitrite reductase (NADH) small subunit: nirD (D1816_00165). Alternatively: Ammonia + 2 H2O + 6 Ferricytochrome c <=> Nitrite + 6 Ferrocytochrome c + 6 H+ (R05712, EC 1.7.2.2). Catalysed by cytochrome c nitrite reductase small subunit: nrfH (D1816_22605).

Further reactions:
  Ammonia => L-Glutamine. ATP + L-Glutamate + Ammonia <=> ADP + Orthophosphate + L-Glutamine (R00253, EC 6.3.1.2). Catalysed by glutamine synthetase: D1816_23075, D1816_23080.
  CO2 => HCO3-. HCO3- + H+ <=> CO2 + H2O (R10092, EC 4.2.1.1). Catalysed by carbonic anhydrase: D1816_17570, D1816_17575.

Modules complete in this genome:
  Dissimilatory nitrate reduction, nitrate => ammonia (M00530)
